NT5072 (franciscozorrilla/melanie_screen_GEMs): genome-scale metabolic model of an organism or community that the file does not name
File NT5072.xml in the GitHub repository franciscozorrilla/melanie_screen_GEMs.
Description: This model was built with CarveMe version 1.4.1

The model has 1319 reactions, 944 metabolites and 559 genes. Metabolites by compartment: cytosol 642, periplasm 153, extracellular space 149.
The model file names no subsystems; reactions are grouped by the subsystem or pathway that their identifiers have in BiGG, VMH, KEGG or MetaCyc, so a group may be only a fragment of its pathway.

Subsystems (reactions, genes):
- Exchange and demand reactions: 151, 0
- Transport, Inner Membrane: 118, 58
- Glycerophospholipid metabolism: 117, 9
- Transport: 101, 120
- Cell Envelope Biosynthesis: 85, 26
- Cofactor and Prosthetic Group Biosynthesis: 81, 55
- Nucleotide Salvage Pathway: 80, 41
- Alternate Carbon Metabolism: 63, 49
- Transport, Outer Membrane Porin: 41, 2
- Transport, extracellular: 36, 20
- Inorganic Ion Transport and Metabolism: 25, 21
- Purine and Pyrimidine Biosynthesis: 24, 26
- Glycolysis / Gluconeogenesis: 21, 29
- Methionine Metabolism: 19, 9
- Tyrosine, Tryptophan, and Phenylalanine Metabolism: 18, 18
- Folate Metabolism: 17, 12
- Reactions with no subsystem: 15, 10
- Valine, leucine, and isoleucine metabolism: 14, 11
- Oxidative Phosphorylation: 14, 10
- Threonine and Lysine Metabolism: 13, 13
- Pyruvate metabolism: 12, 11
- Cysteine Metabolism: 12, 9
- Carbohydrates and related molecules: 10, 5
- Fatty acid synthesis: 10, 1
- Murein Recycling: 9, 4
- Arginine and proline metabolism: 9, 8
- Membrane Lipid Metabolism: 8, 11
- Pentose phosphate pathway: 8, 7
- Amino acids and related molecules: 7, 6
- Glycine and Serine Metabolism: 7, 8
- Butanoate metabolism: 6, 4
- Alanine and Aspartate Metabolism: 6, 6
- Methylglyoxal Metabolism: 6, 4
- Sterol Biosynthesis: 6, 3
- Histidine metabolism: 6, 5
- Nucleotides and nucleic acids: 6, 2
- Tyrosine metabolism: 5, 0
- Aromatic Compounds Degradation, B Ketoadipate pathway: 5, 1
- Fatty Acid Metabolism: 5, 0
- Murein Biosynthesis: 5, 4
- Transport, Outer Membrane: 4, 1
- Galactose metabolism: 4, 5
- Citric Acid Cycle: 4, 3
- ATP-driven transport: 4, 8
- 4 hydroxyphenylacetate catabolism: 4, 0
- Pyrimidine metabolism: 4, 3
- Nucleotide Metabolism: 3, 3
- Amino Acid Metabolism: 3, 2
- Starch metabolism: 3, 2
- Starch and sucrose metabolism: 3, 4
- Nitrogen metabolism: 3, 1
- Energy Metabolism: 3, 1
- Anaplerotic Reactions: 3, 4
- Thiamine metabolism: 2, 0
- TCA cycle: 2, 1
- Glycerolipid metabolism: 2, 3
- Aromatic Compound degradation: 2, 0
- Lipid & Cell Wall Metabolism: 2, 1
- Lysine metabolism: 2, 0
- Polyprenyl Metabolism: 2, 1
- Glutamate metabolism: 2, 2
- Glyoxylate and dicarboxylate metabolism: 2, 1
- Central Metabolism: 2, 1
- Glycine, serine and threonine metabolism: 2, 2
- Sulfur metabolism: 2, 0
- Oxidoreduction of electron transfer metabolites: 2, 1
- Biomass and maintenance functions: 2, 3
- Valine, leucine and isoleucine degradation: 2, 3
- Glycine, serine, alanine, and threonine metabolism: 2, 1
- Benzoate degradation: 1, 0
- Carbohydrate Metabolism: 1, 1
- Vitamins & Cofactor Biosynthesis: 1, 1
- Alternate Carbon, Butanediol Metabolism: 1, 4
- Pyruvate Met: 1, 1
- Nucleotides: 1, 1
- Purine metabolism (De novo): 1, 2
- IMP Biosynthesis: 1, 1
- Phenylalanine, tyrosine and tryptophan biosynthesis: 1, 1
- ARG transport: 1, 0
- Cellulose Metabolism: 1, 0
- Other Amino Acid Metabolism: 1, 1
- Folate biosynthesis: 1, 1
- Phenylacetyl-CoA pathway: 1, 1
- Tetrahydrobiopterin: 1, 0
- Fructose and mannose metabolism: 1, 1
- Glyoxylate Metabolism: 1, 1
- Glycogen Metabolism: 1, 1
- Calvin cycle/Pentose phosphate pathway: 1, 1
- Glutathione metabolism: 1, 1
- Lipids: 1, 5
- Fatty acid elongation: 1, 5
- Anaplerotic Pathway: 1, 0
- Nicotinate and nicotinamide metabolism: 1, 1
- Purine metabolism: 1, 0
- ORN transport: 1, 3
- Aromatic Acid Breakdown: 1, 1
- Phenylalanine metabolism: 1, 3
- Homogentisate Pathway: 1, 0
- NAD Metabolism: 1, 2
- Vitamins and Cofactor Biosynthesis: 1, 2
- Pyridoxine Metabolism: 1, 0
- Raffinose Metabolism: 1, 2
- Alternate Carbon source: 1, 1
- Photosynthesis: 1, 1
- Cell wall biosynthesis: 1, 0
- Lipopolysaccharide biosynthesis: 1, 1
- Cofactor and Prosthetic Group Metabolism: 1, 1
- Tryptophan metabolism: 1, 2
- Aminosugar metabolism: 1, 2
- Transport, ABC system: 1, 1

Biomass reaction Biomass reaction: 0.000215957 10-Formyltetrahydrofolate + 0.497466 L-Alanine + 0.000215957 S-Adenosyl-L-methionine + 0.286451 L-Arginine + 0.233442 L-Asparagine + 0.233442 L-Aspartate + 52.4155 ATP + 0.00504062 Calcium + 0.00504062 Chloride + 0.000557809 Coenzyme A + 9.68419e-05 Co2+ + 0.129292 CTP + 0.000686609 Cu2+ + 0.0886878 L-Cysteine + 0.0253397 DATP + 0.0261638 DCTP + 0.0261638 DGTP + 0.0253397 DTTP + 0.000215957 Flavin adenine dinucleotide oxidized + 0.00650293 Fe2+ + 0.00756142 Fe3+ + 0.254849 L-Glutamine + 0.254849 L-Glutamate + 0.59329 Glycine + 0.208303 GTP + 47.0666 H2O + 0.0917461 L-Histidine + 0.281354 L-Isoleucine + 0.189029 Potassium + 0.436303 L-Leucine + 0.332324 L-Lysine + 0.148832 L-Methionine + 0.00840103 Magnesium + 0.000215957 5,10-Methylenetetrahydrofolate + 0.000669178 Mn2+ + 9.68419e-05 Menaquinol 8 + 0.00177318 Nicotinamide adenine dinucleotide + 0.000432883 Nicotinamide adenine dinucleotide phosphate + 0.179414 L-Phenylalanine + 0.214074 L-Proline + 0.000215957 Pyridoxal 5'-phosphate + 0.000215957 Riboflavin + 0.208977 L-Serine + 0.004201 Sulfate + 0.000215957 5,6,7,8-Tetrahydrofolate + 0.000215957 Thiamine diphosphate + 0.245675 L-Threonine + 0.0550478 L-Tryptophan + 0.133541 L-Tyrosine + 0.0968419 Undecaprenyl-diphospho-N-acetylmuramoyl-(N-acetylglucosamine)-L-ala-D-glu-meso-2,6-diaminopimeloyl-D-ala-D-ala + 0.139553 UTP + 0.409798 L-Valine + 0.000330231 Zinc => 52.2462 ADP + 52.2462 H+ + 52.242 Phosphate + 0.749462 Diphosphate